Pathway: 2-Oxocarboxylic acid metabolism - Oleiphilus messinensis
KEGG pathway ome01210
Organism: Oleiphilus messinensis (Prokaryotes > Bacteria > other Gammaproteobacteria > Oleiphilus)
The steps and any description are KEGG's general ones. This genome's genes are matched to them by orthology.
Class: Pathway map

2-Oxocarboxylic acids, also called 2-oxo acids and alpha-keto acids, are the most elementary set of metabolites that includes pyruvate (2-oxopropanoate), 2-oxobutanoate, oxaloacetate (2-oxosuccinate) and 2-oxoglutarate. This diagram illustrates the architecture of chain extension and modification reaction modules for 2-oxocarboxylic acids. The chain extension module RM001 is a tricarboxylic pathway where acetyl-CoA derived carbon is used to extend the chain length by one. The chain modification modules RM002 (including RM032) and RM033, together with a reductive amination step (RC00006 or RC00036), generate basic and branched-chain amino acids, respectively. The modification module RM030 is used in the biosynthesis of glucosinolates, a class of plant secondary metabolites, for conversion to oxime followed by addition of thio-glucose moiety. Furthermore, the chain extension from 2-oxoadipate to 2-oxosuberate is followed by coenzyme B biosynthesis in methonogenic archaea.

Valine/isoleucine biosynthesis, pyruvate => valine / 2-oxobutanoate => isoleucine (module M00019, complete in this genome)
Step 1: Pyruvate => (S)-2-Acetolactate. (S)-2-Acetolactate + CO2 <=> 2 Pyruvate (R00226, EC 2.2.1.6). Catalysed by acetolactate synthase I/II/III large subunit: OLMES_0115, OLMES_0843; acetolactate synthase I/III small subunit: OLMES_0844; acetolactate synthase II small subunit: OLMES_0114.
Step 2: (S)-2-Acetolactate <=> 3-Hydroxy-3-methyl-2-oxobutanoic acid (R05071, EC 1.1.1.86). Catalysed by ketol-acid reductoisomerase: OLMES_0845.
Step 3: 3-Hydroxy-3-methyl-2-oxobutanoic acid => (R)-2,3-Dihydroxy-3-methylbutanoate. (R)-2,3-Dihydroxy-3-methylbutanoate + NADP+ <=> 3-Hydroxy-3-methyl-2-oxobutanoic acid + NADPH + H+ (R04440, EC 1.1.1.86). Catalysed by ketol-acid reductoisomerase: OLMES_0845.
Alternative to steps 2-3: (S)-2-Acetolactate => (R)-2,3-Dihydroxy-3-methylbutanoate. (R)-2,3-Dihydroxy-3-methylbutanoate + NADP+ <=> (S)-2-Acetolactate + NADPH + H+ (R04439, EC 1.1.1.86). Catalysed by ketol-acid reductoisomerase: OLMES_0845.
Step 4: (R)-2,3-Dihydroxy-3-methylbutanoate => 3-Methyl-2-oxobutanoic acid. (R)-2,3-Dihydroxy-3-methylbutanoate <=> 3-Methyl-2-oxobutanoic acid + H2O (R04441, EC 4.2.1.9). Catalysed by dihydroxy-acid dehydratase: OLMES_4150.
Step 5: 3-Methyl-2-oxobutanoic acid <=> L-Valine. L-Valine + 2-Oxoglutarate <=> 3-Methyl-2-oxobutanoic acid + L-Glutamate (R01214, EC 2.6.1.42). Catalysed by branched-chain amino acid aminotransferase: OLMES_0747, OLMES_1049.
Step 6: New starting compound: 2-Oxobutanoate => (S)-2-Aceto-2-hydroxybutanoate. Pyruvate + 2-Oxobutanoate <=> (S)-2-Aceto-2-hydroxybutanoate + CO2 (R08648, EC 2.2.1.6). Catalysed by acetolactate synthase I/II/III large subunit: OLMES_0115, OLMES_0843; acetolactate synthase I/III small subunit: OLMES_0844; acetolactate synthase II small subunit: OLMES_0114.
Step 7: (S)-2-Aceto-2-hydroxybutanoate <=> (R)-3-Hydroxy-3-methyl-2-oxopentanoate (R05069, EC 1.1.1.86). Catalysed by ketol-acid reductoisomerase: OLMES_0845.
Step 8: (R)-3-Hydroxy-3-methyl-2-oxopentanoate => (R)-2,3-Dihydroxy-3-methylpentanoate. (R)-2,3-Dihydroxy-3-methylpentanoate + NADP+ <=> (R)-3-Hydroxy-3-methyl-2-oxopentanoate + NADPH + H+ (R05068, EC 1.1.1.86). Catalysed by ketol-acid reductoisomerase: OLMES_0845.
Step 9: (R)-2,3-Dihydroxy-3-methylpentanoate => (S)-3-Methyl-2-oxopentanoic acid. (R)-2,3-Dihydroxy-3-methylpentanoate <=> (S)-3-Methyl-2-oxopentanoic acid + H2O (R05070, EC 4.2.1.9). Catalysed by dihydroxy-acid dehydratase: OLMES_4150.
Step 10: (S)-3-Methyl-2-oxopentanoic acid <=> L-Isoleucine. L-Isoleucine + 2-Oxoglutarate <=> (S)-3-Methyl-2-oxopentanoic acid + L-Glutamate (R02199, EC 2.6.1.42). Catalysed by branched-chain amino acid aminotransferase: OLMES_0747, OLMES_1049.

Citrate cycle, first carbon oxidation, oxaloacetate => 2-oxoglutarate (module M00010, complete in this genome)
Step 1: Oxaloacetate + Acetyl-CoA => Citrate. Citrate + CoA <=> Acetyl-CoA + H2O + Oxaloacetate (R00351, EC 2.3.3.1, 2.3.3.5). Catalysed by citrate synthase: OLMES_3439; 2-methylcitrate synthase: OLMES_5291.
Step 2: Citrate => Isocitrate. Citrate <=> cis-Aconitate + H2O (R01325, EC 4.2.1.3). Catalysed by aconitate hydratase 2 / 2-methylisocitrate dehydratase: OLMES_2230. Then: Isocitrate <=> cis-Aconitate + H2O (R01900, EC 4.2.1.3). Catalysed by aconitate hydratase 2 / 2-methylisocitrate dehydratase: OLMES_2230. Alternatively: Citrate <=> Isocitrate (R01324, EC 4.2.1.3). Catalysed by aconitate hydratase 2 / 2-methylisocitrate dehydratase: OLMES_2230.
Step 3: Isocitrate => 2-Oxoglutarate. Isocitrate + NADP+ <=> Oxalosuccinate + NADPH + H+ (R01899, EC 1.1.1.42). Catalysed by isocitrate dehydrogenase: OLMES_2059, OLMES_5514. Then: Oxalosuccinate <=> 2-Oxoglutarate + CO2 (R00268, EC 1.1.1.42). Catalysed by isocitrate dehydrogenase: OLMES_2059, OLMES_5514. Alternatively: Isocitrate + NADP+ <=> 2-Oxoglutarate + CO2 + NADPH + H+ (R00267, EC 1.1.1.42). Catalysed by isocitrate dehydrogenase: OLMES_2059, OLMES_5514.

Ornithine biosynthesis, glutamate => ornithine (module M00028, complete in this genome)
Step 1: L-Glutamate => N-Acetyl-L-glutamate. Acetyl-CoA + L-Glutamate <=> CoA + N-Acetyl-L-glutamate (R00259, EC 2.3.1.1). Catalysed by glutamate N-acetyltransferase / amino-acid N-acetyltransferase: OLMES_4687; amino-acid N-acetyltransferase: OLMES_4561; N-acetylglutamate synthase: OLMES_3980.
Step 2: N-Acetyl-L-glutamate => N-Acetyl-L-glutamate 5-phosphate. ATP + N-Acetyl-L-glutamate <=> ADP + N-Acetyl-L-glutamate 5-phosphate (R02649, EC 2.7.2.8). Catalysed by acetylglutamate kinase: OLMES_4565.
Step 3: N-Acetyl-L-glutamate 5-phosphate => N-Acetyl-L-glutamate 5-semialdehyde. N-Acetyl-L-glutamate 5-semialdehyde + Orthophosphate + NADP+ <=> N-Acetyl-L-glutamate 5-phosphate + NADPH + H+ (R03443, EC 1.2.1.38). Catalysed by N-acetyl-gamma-glutamyl-phosphate reductase: OLMES_4737.
Step 4: N-Acetyl-L-glutamate 5-semialdehyde => N-Acetylornithine. N-Acetylornithine + 2-Oxoglutarate <=> N-Acetyl-L-glutamate 5-semialdehyde + L-Glutamate (R02283, EC 2.6.1.11). Catalysed by acetylornithine/N-succinyldiaminopimelate aminotransferase: OLMES_1211.
Step 5: N-Acetylornithine => L-Ornithine. N-Acetylornithine + H2O <=> Acetate + L-Ornithine (R00669, EC 3.5.1.16). Catalysed by acetylornithine deacetylase: OLMES_4562. Alternatively: N-Acetylornithine + L-Glutamate <=> L-Ornithine + N-Acetyl-L-glutamate (R02282, EC 2.3.1.35). Catalysed by glutamate N-acetyltransferase / amino-acid N-acetyltransferase: OLMES_4687.

Leucine biosynthesis, 2-oxoisovalerate => 2-oxoisocaproate (module M00432, complete in this genome)
Step 1: 3-Methyl-2-oxobutanoic acid + Acetyl-CoA => alpha-Isopropylmalate. alpha-Isopropylmalate + CoA <=> Acetyl-CoA + 3-Methyl-2-oxobutanoic acid + H2O (R01213, EC 2.3.3.13). Catalysed by 2-isopropylmalate synthase: OLMES_0432, OLMES_4724.
Step 2: alpha-Isopropylmalate => (2R,3S)-3-Isopropylmalate. alpha-Isopropylmalate <=> 2-Isopropylmaleate + H2O (R03968, EC 4.2.1.33). Catalysed by 3-isopropylmalate/(R)-2-methylmalate dehydratase large subunit: OLMES_3280; 3-isopropylmalate/(R)-2-methylmalate dehydratase small subunit: OLMES_3279. Then: (2R,3S)-3-Isopropylmalate <=> 2-Isopropylmaleate + H2O (R04001, EC 4.2.1.33). Catalysed by 3-isopropylmalate/(R)-2-methylmalate dehydratase large subunit: OLMES_3280; 3-isopropylmalate/(R)-2-methylmalate dehydratase small subunit: OLMES_3279.
Step 3: (2R,3S)-3-Isopropylmalate => 4-Methyl-2-oxopentanoate. (2R,3S)-3-Isopropylmalate + NAD+ <=> (2S)-2-Isopropyl-3-oxosuccinate + NADH + H+ (R04426, EC 1.1.1.85). Catalysed by 3-isopropylmalate dehydrogenase: OLMES_3278. Then: 4-Methyl-2-oxopentanoate + CO2 <=> (2S)-2-Isopropyl-3-oxosuccinate (R01652). Non-enzymatic.

Ectoine biosynthesis, aspartate => ectoine (module M00033, complete in this genome)
Step 1: L-Aspartate => 4-Phospho-L-aspartate. ATP + L-Aspartate <=> ADP + 4-Phospho-L-aspartate (R00480, EC 2.7.2.4). Catalysed by aspartate kinase: OLMES_1458, OLMES_3579.
Step 2: 4-Phospho-L-aspartate => L-Aspartate 4-semialdehyde. L-Aspartate 4-semialdehyde + Orthophosphate + NADP+ <=> 4-Phospho-L-aspartate + NADPH + H+ (R02291, EC 1.2.1.11). Catalysed by aspartate-semialdehyde dehydrogenase: OLMES_3277.
Step 3: L-Aspartate 4-semialdehyde => L-2,4-Diaminobutanoate. L-Glutamate + L-Aspartate 4-semialdehyde <=> 2-Oxoglutarate + L-2,4-Diaminobutanoate (R06977, EC 2.6.1.76). Catalysed by diaminobutyrate-2-oxoglutarate transaminase: OLMES_1456.
Step 4: L-2,4-Diaminobutanoate => N(gamma)-Acetyldiaminobutyrate. L-2,4-Diaminobutanoate + Acetyl-CoA <=> N(gamma)-Acetyldiaminobutyrate + CoA (R06978, EC 2.3.1.178). Catalysed by L-2,4-diaminobutyric acid acetyltransferase: OLMES_1455.
Step 5: N(gamma)-Acetyldiaminobutyrate => Ectoine. N(gamma)-Acetyldiaminobutyrate <=> H2O + Ectoine (R06979, EC 4.2.1.108). Catalysed by L-ectoine synthase: OLMES_1457.

Isoleucine biosynthesis, pyruvate => 2-oxobutanoate (module M00535, partly present)
Step 1: Pyruvate => (R)-2-Methylmalate. Reaction R07399. No gene is listed for this step.
Step 2: (R)-2-Methylmalate => 2-Methylmaleate. (R)-2-Methylmalate <=> 2-Methylmaleate + H2O (R03896, EC 4.2.1.35). Catalysed by 3-isopropylmalate/(R)-2-methylmalate dehydratase large subunit: OLMES_3280; 3-isopropylmalate/(R)-2-methylmalate dehydratase small subunit: OLMES_3279.
Step 3: 2-Methylmaleate => D-erythro-3-Methylmalate. 2-Methylmaleate + H2O <=> D-erythro-3-Methylmalate (R03898, EC 4.2.1.35). Catalysed by 3-isopropylmalate/(R)-2-methylmalate dehydratase large subunit: OLMES_3280; 3-isopropylmalate/(R)-2-methylmalate dehydratase small subunit: OLMES_3279.
Step 4: D-erythro-3-Methylmalate => 2-Oxobutanoate. 2-Oxobutanoate + CO2 + NADH + H+ <=> D-erythro-3-Methylmalate + NAD+ (R00994, EC 1.1.1.85). Catalysed by 3-isopropylmalate dehydrogenase: OLMES_3278.

Further reactions
2-Oxoglutarate <=> L-Glutamate. L-Alanine + 2-Oxoglutarate <=> Pyruvate + L-Glutamate (R00258, EC 2.6.1.2). Catalysed by alanine-synthesizing transaminase: OLMES_2278.
Links 2-Oxoglutarate + L-Phenylalanine and L-Glutamate + Phenylpyruvate. L-Phenylalanine + 2-Oxoglutarate <=> Phenylpyruvate + L-Glutamate (R00694, EC 2.6.1.1). Catalysed by aspartate aminotransferase: OLMES_3465, OLMES_4515.
Links 2-Oxoglutarate + L-Tyrosine and L-Glutamate + 3-(4-Hydroxyphenyl)pyruvate. L-Tyrosine + 2-Oxoglutarate <=> 3-(4-Hydroxyphenyl)pyruvate + L-Glutamate (R00734, EC 2.6.1.1). Catalysed by aspartate aminotransferase: OLMES_3465, OLMES_4515.
2-Oxoglutarate => Succinyl-CoA. 2-Oxoglutarate + CoA + NAD+ <=> Succinyl-CoA + CO2 + NADH + H+ (R08549, EC 1.2.1.105). Catalysed by 2-oxoglutarate dehydrogenase E1 component: OLMES_3434; dihydrolipoyl dehydrogenase: OLMES_3432; 2-oxoglutarate dehydrogenase E2 component (dihydrolipoamide succinyltransferase): OLMES_3433.
2-Oxoadipate => Glutaryl-CoA. 2-Oxoadipate + CoA + NAD+ <=> Glutaryl-CoA + CO2 + NADH + H+ (R01933, EC 1.2.1.-). Catalysed by dihydrolipoyl dehydrogenase: OLMES_3432; 2-oxoglutarate dehydrogenase E2 component (dihydrolipoamide succinyltransferase): OLMES_3433.
Pyruvate => Acetyl-CoA. Pyruvate + CoA + NAD+ <=> Acetyl-CoA + CO2 + NADH + H+ (R00209, EC 1.2.1.104). Catalysed by pyruvate dehydrogenase E1 component: OLMES_1512; dihydrolipoyl dehydrogenase: OLMES_3432; pyruvate dehydrogenase E2 component (dihydrolipoyllysine-residue acetyltransferase): OLMES_1513.
3-Methyl-2-oxobutanoic acid => 2-Methylpropanoyl-CoA. 3-Methyl-2-oxobutanoic acid + CoA + NAD+ <=> 2-Methylpropanoyl-CoA + CO2 + NADH + H+ (R01210, EC 1.2.1.25). Catalysed by 2-oxoisovalerate dehydrogenase E1 component subunit alpha: OLMES_0858; 2-oxoisovalerate dehydrogenase E1 component subunit beta: OLMES_0857; dihydrolipoyl dehydrogenase: OLMES_3432; 2-oxoisovalerate dehydrogenase E2 component (dihydrolipoyl transacylase): OLMES_0856.
2-Oxobutanoate <=> (S)-2-Aminobutanoate. (S)-2-Aminobutanoate + 2-Oxoglutarate <=> 2-Oxobutanoate + L-Glutamate (R10991, EC 2.6.1.42). Catalysed by branched-chain amino acid aminotransferase: OLMES_0747, OLMES_1049.
(S)-3-Methyl-2-oxopentanoic acid => (S)-2-Methylbutanoyl-CoA. (S)-3-Methyl-2-oxopentanoic acid + CoA + NAD+ <=> (S)-2-Methylbutanoyl-CoA + CO2 + NADH + H+ (R03171, EC 1.2.1.25). Catalysed by 2-oxoisovalerate dehydrogenase E1 component subunit alpha: OLMES_0858; 2-oxoisovalerate dehydrogenase E1 component subunit beta: OLMES_0857; dihydrolipoyl dehydrogenase: OLMES_3432; 2-oxoisovalerate dehydrogenase E2 component (dihydrolipoyl transacylase): OLMES_0856.
Oxaloacetate <=> L-Aspartate. L-Aspartate + 2-Oxoglutarate <=> Oxaloacetate + L-Glutamate (R00355, EC 2.6.1.1). Catalysed by aspartate aminotransferase: OLMES_3465, OLMES_4515.
alpha-Isopropylmalate => (2R,3S)-3-Isopropylmalate. (2R,3S)-3-Isopropylmalate <=> alpha-Isopropylmalate (R10170, EC 4.2.1.33). Catalysed by 3-isopropylmalate/(R)-2-methylmalate dehydratase large subunit: OLMES_3280; 3-isopropylmalate/(R)-2-methylmalate dehydratase small subunit: OLMES_3279.
(2R,3S)-3-Isopropylmalate => 4-Methyl-2-oxopentanoate. (2R,3S)-3-Isopropylmalate + NAD+ <=> 4-Methyl-2-oxopentanoate + CO2 + NADH + H+ (R10052, EC 1.1.1.85). Catalysed by 3-isopropylmalate dehydrogenase: OLMES_3278.
4-Methyl-2-oxopentanoate <=> L-Leucine. L-Leucine + 2-Oxoglutarate <=> 4-Methyl-2-oxopentanoate + L-Glutamate (R01090, EC 2.6.1.42). Catalysed by branched-chain amino acid aminotransferase: OLMES_0747, OLMES_1049.
4-Methyl-2-oxopentanoate => 3-Methylbutanoyl-CoA. 4-Methyl-2-oxopentanoate + CoA + NAD+ <=> 3-Methylbutanoyl-CoA + CO2 + NADH + H+ (R01651, EC 1.2.1.25). Catalysed by 2-oxoisovalerate dehydrogenase E1 component subunit alpha: OLMES_0858; 2-oxoisovalerate dehydrogenase E1 component subunit beta: OLMES_0857; dihydrolipoyl dehydrogenase: OLMES_3432; 2-oxoisovalerate dehydrogenase E2 component (dihydrolipoyl transacylase): OLMES_0856.
L-Alanine <=> Pyruvate. L-Alanine + Glyoxylate <=> Pyruvate + Glycine (R00369, EC 2.6.1.44). Catalysed by alanine-glyoxylate transaminase / serine-glyoxylate transaminase / serine-pyruvate transaminase: OLMES_4753.
2-(2'-Methylthio)ethylmalic acid <=> 3-(2'-Methylthio)ethylmalic acid (R08620, EC 4.2.1.170). Catalysed by 3-isopropylmalate/(R)-2-methylmalate dehydratase large subunit: OLMES_3280.
Links 2-Oxo-5-methylthiopentanoic acid and Homomethionine. 2-Oxo-5-methylthiopentanoic acid + L-Amino acid <=> Homomethionine + 2-Oxo acid (R08622, EC 2.6.1.-). Catalysed by branched-chain amino acid aminotransferase: OLMES_0747, OLMES_1049.
2-(3'-Methylthio)propylmalic acid <=> 3-(3'-Methylthio)propylmalic acid (R08624, EC 4.2.1.170). Catalysed by 3-isopropylmalate/(R)-2-methylmalate dehydratase large subunit: OLMES_3280.
Links 2-Oxo-6-methylthiohexanoic acid and Dihomomethionine. 2-Oxo-6-methylthiohexanoic acid + L-Amino acid <=> Dihomomethionine + 2-Oxo acid (R08626, EC 2.6.1.-). Catalysed by branched-chain amino acid aminotransferase: OLMES_0747, OLMES_1049.
2-(4'-Methylthio)butylmalic acid <=> 3-(4'-Methylthio)butylmalic acid (R08628, EC 4.2.1.170). Catalysed by 3-isopropylmalate/(R)-2-methylmalate dehydratase large subunit: OLMES_3280.
2-(5'-Methylthio)pentylmalic acid <=> 3-(5'-Methylthio)pentylmalic acid (R08634, EC 4.2.1.170). Catalysed by 3-isopropylmalate/(R)-2-methylmalate dehydratase large subunit: OLMES_3280.
2-(6'-Methylthio)hexylmalic acid <=> 3-(6'-Methylthio)hexylmalic acid (R08641, EC 4.2.1.170). Catalysed by 3-isopropylmalate/(R)-2-methylmalate dehydratase large subunit: OLMES_3280.
2-(7'-Methylthio)heptylmalic acid <=> 3-(7'-Methylthio)heptylmalic acid (R08645, EC 4.2.1.170). Catalysed by 3-isopropylmalate/(R)-2-methylmalate dehydratase large subunit: OLMES_3280.

Modules complete in this genome
Valine/isoleucine biosynthesis, pyruvate => valine / 2-oxobutanoate => isoleucine (M00019)
Ornithine biosynthesis, glutamate => ornithine (M00028)
Ectoine biosynthesis, aspartate => ectoine (M00033)
Citrate cycle, first carbon oxidation, oxaloacetate => 2-oxoglutarate (M00010)
Citrate cycle, second carbon oxidation, 2-oxoglutarate => oxaloacetate (M00011)
Leucine biosynthesis, 2-oxoisovalerate => 2-oxoisocaproate (M00432)
Pyruvate oxidation, pyruvate => acetyl-CoA (M00307)
